Histidine metabolism in Deferribacter desulfuricans (strain DSM 14783 / JCM 11476 / NBRC 101012 / SSM1)
Subsystem of Path2Models BMID000000142019, a genome-scale metabolic model of Deferribacter desulfuricans (strain DSM 14783 / JCM 11476 / NBRC 101012 / SSM1). It holds 17 reactions and 27 genes.
The model assigns no subsystems; reactions are grouped by the KEGG pathway of their KEGG reaction, so a group may be only a fragment of its pathway. Arrows are two-way because the pipeline did not curate directions.

- H(+) + H2O + 4-Imidazolone-5-propanoate ⇌ H(+) + N-formimidoyl-L-glutamate(1-) in the intracellular. 4-imidazolone-5-propanoate amidohydrolase (EC 3.5.2.7), encoded by DEFDS_0937 or MetaCyc_GJ90_929_MONOMER.
- H2O + N-formimidoyl-L-glutamate(1-) ⇌ formamide + L-glutamate in the intracellular. N-Formimino-L-glutamate formiminohydrolase (EC 3.5.3.8), encoded by DEFDS_0936 or MetaCyc_GJ90_928_MONOMER.
- 3-(imidazol-4-yl)-2-oxopropyl phosphate(2-) + L-glutamate ⇌ L-histidinol phosphate(1-) + 2-oxoglutarate in the intracellular. 5-Amino-2-oxopentanoate:2-oxoglutarate aminotransferase (EC 2.6.1.9), encoded by DEFDS_2101 or MetaCyc_GJ90_2096_MONOMER.
- H(+) + H2O + 4-oxoglutaramate ⇌ H(+) + NH4(+) + 2-oxoglutarate in the intracellular. R00270, no gene assigned.
- NH4(+) + trans-urocanate ⇌ L-histidine zwitterion in the intracellular. L-histidine ammonia-lyase (urocanate-forming) (EC 4.3.1.3), encoded by DEFDS_0934 or MetaCyc_GJ90_926_MONOMER.
- H2O + L-histidinal + NAD(+) ⇌ 2 H(+) + NADH(2-) + L-histidine zwitterion in the intracellular. L-histidinal:NAD+ oxidoreductase (EC 1.1.1.23), encoded by DEFDS_1965 or MetaCyc_GJ90_1960_MONOMER.
- H(+) + NADH(2-) + L-histidinal ⇌ L-histidinol(1+) + NAD(+) in the intracellular. L-Histidinol:NAD+ oxidoreductase (EC 1.1.1.23), encoded by DEFDS_1965 or MetaCyc_GJ90_1960_MONOMER.
- L-histidinol(1+) + phosphate ⇌ L-histidinol phosphate(1-) + H2O in the intracellular. L-Histidinol-phosphate phosphohydrolase (EC 3.1.3.15), encoded by MetaCyc_GJ90_44_MONOMER.
- H(+) + D-erythro-1-(imidazol-4-yl)glycerol 3-phosphate(2-) + 5-amino-1-(5-phospho-D-ribosyl)imidazole-4-carboxamide(2-) + L-glutamate ⇌ 5-[(5-phospho-1-deoxy-D-ribulos-1-ylimino)methylamino]-1-(5-phospho-D-ribosyl)imidazole-4-carboxamide + L-glutamine zwitterion in the intracellular. R04558 (EC 2.4.2.-, 4.1.3.-), encoded by DEFDS_1905 or DEFDS_0043 or MetaCyc_GJ90_1900_MONOMER.
- 1-(5-phospho-D-ribosyl)-5-[(5-phospho-D-ribosylamino)methylideneamino]imidazole-4-carboxamide(4-) ⇌ 5-[(5-phospho-1-deoxy-D-ribulos-1-ylimino)methylamino]-1-(5-phospho-D-ribosyl)imidazole-4-carboxamide in the intracellular. N-(5'-Phospho-D-ribosylformimino)-5-amino-1- (5''-phospho-D-ribosyl)-4-imidazolecarboxamide ketol-isomerase (EC 5.3.1.16), encoded by DEFDS_0042 or MetaCyc_GJ90_42_MONOMER.
- L-glutamate + 5-formimidoyltetrahydrofolate(2-) ⇌ N-formimidoyl-L-glutamate(1-) + (6S)-5,6,7,8-tetrahydrofolate in the intracellular. 5-Formiminotetrahydrofolate:L-glutamate N-formiminotransferase (EC 2.1.2.5, 4.3.1.4), encoded by DEFDS_0936.
- H(+) + 4-Imidazolone-5-propanoate ⇌ H(+) + H2O + trans-urocanate in the intracellular. 4,5-Dihydro-4-oxo-5-imidazolepropanoate hydro-lyase (EC 4.2.1.49), encoded by DEFDS_0935 or MetaCyc_GJ90_927_MONOMER.
- ATP + 5-phosphoribosyl diphosphate ⇌ diphosphate(3-) + 1-(5-phospho-D-ribosyl)-ATP in the intracellular. 1-(5-phospho-D-ribosyl)-ATP:diphosphate phospho-alpha-D-ribosyl-transferase (EC 2.4.2.17), encoded by DEFDS_0103 or DEFDS_2123 or MetaCyc_GJ90_2119_MONOMER or MetaCyc_GJ90_105_MONOMER.
- H(+) + diphosphate(3-) + 1-(5-phosphoribosyl)-5'-AMP ⇌ 1-(5-phospho-D-ribosyl)-ATP + H2O in the intracellular. Phosphoribosyl-ATP pyrophosphohydrolase (EC 3.6.1.31), encoded by DEFDS_1904 or MetaCyc_GJ90_1899_MONOMER.
- 3-(imidazol-4-yl)-2-oxopropyl phosphate(2-) + H2O ⇌ D-erythro-1-(imidazol-4-yl)glycerol 3-phosphate(2-) in the intracellular. D-erythro-1-(Imidazol-4-yl)glycerol 3-phosphate hydro-lyase (EC 4.2.1.19), encoded by DEFDS_0044 or MetaCyc_GJ90_44_MONOMER.
- 1-(5-phospho-D-ribosyl)-5-[(5-phospho-D-ribosylamino)methylideneamino]imidazole-4-carboxamide(4-) ⇌ 1-(5-phosphoribosyl)-5'-AMP + H2O in the intracellular. 1-(5-phospho-D-ribosyl)-AMP 1,6-hydrolase (EC 3.5.4.19), encoded by DEFDS_1729 or MetaCyc_GJ90_1718_MONOMER.
- H(+) + H2O + 4-Imidazolone-5-propanoate ⇌ H(+) + formyl-isoglutamine in the intracellular. R04282, no gene assigned.